Valine, leucine and isoleucine biosynthesis in Chlamydomonas reinhardtii
Subsystem of iCre1355_auto (FarukEfe/McMasterU-iGEM-2025-Modelling), a genome-scale metabolic model of Chlamydomonas reinhardtii. It holds 29 reactions and 21 genes.

- (S)-2-Acetolactate <=> 3-Hydroxy-3-methyl-2-oxobutanoic acid in the chloroplast. ketol-acid reductoisomerase,  3-Hydroxy-3-methyl-2-oxobutanoic acid forming (EC 1.1.1.86, 5.4.99.3), encoded by Cre10.g434750.t1.2.
- 3-Hydroxy-3-methyl-2-oxobutanoic acid + NADPH + H+ => (R)-2,3-Dihydroxy-3-methylbutanoate + NADP+ in the chloroplast. ketol-acid reductoisomerase, (R)-2,3-Dihydroxy-3-methylbutanoate forming (EC 1.1.1.86), encoded by Cre10.g434750.t1.2.
- (R)-2,3-Dihydroxy-3-methylbutanoate => 3-Methyl-2-oxobutanoate + H2O in the chloroplast. dihydroxy-acid dehydratase, 3-Methyl-2-oxobutanoate, chloroplast (EC 4.2.1.9), encoded by Cre03.g206600.t1.2.
- (R)-2,3-Dihydroxy-3-methylpentanoate => (S)-3-Methyl-2-oxopentanoate + H2O in the cytosol. dihydroxy-acid dehydratase, encoded by Cre03.g206600.t1.2.
- (S)-3-Methyl-2-oxopentanoate + L-Glutamate <=> L-Isoleucine + 2-Oxoglutarate in the cytosol. branched-chain-amino-acid transaminase, encoded by Cre10.g458050.t1.2.
- L-Leucine + 2-Oxoglutarate <=> 4-Methyl-2-oxopentanoate + L-Glutamate in the cytosol. branched-chain-amino-acid transaminase, glutamate forming, encoded by Cre10.g458050.t1.2.
- L-Valine + 2-Oxoglutarate => 3-Methyl-2-oxobutanoate + L-Glutamate in the cytosol. branched-chain-amino-acid transaminase, valine forming, encoded by Cre10.g458050.t1.2.
- Acetyl-CoA + 3-Methyl-2-oxobutanoate + H2O => 3-Carboxy-3-hydroxy-4-methylpentanoate + CoA + H+ in the cytosol. 2-isopropylmalate synthase, encoded by Cre06.g258733.t1.1 or Cre06.g258733.t2.1.
- 3-Carboxy-3-hydroxy-4-methylpentanoate <=> 2-Isopropylmaleate + H2O in the cytosol. 3-isopropylmalate dehydratase, encoded by Cre01.g004500.t1.2 and Cre06.g252650.t1.2.
- 2-Isopropylmaleate + H2O <=> 3-Carboxy-2-hydroxy-4-methylpentanoate in the cytosol. 3-isopropylmalate dehydratase, 3-Carboxy-2-hydroxy-4-methylpentanoate forming, encoded by Cre01.g004500.t1.2 and Cre06.g252650.t1.2.
- 3-Carboxy-2-hydroxy-4-methylpentanoate + NAD+ => 3-Carboxy-4-methyl-2-oxopentanoate + NADH + H+ in the cytosol. 3-isopropylmalate dehydrogenase, encoded by Cre07.g325400.t1.2.
- 3-Carboxy-4-methyl-2-oxopentanoate + H+ => 4-Methyl-2-oxopentanoate + CO2 in the cytosol. 4-Methyl-2-oxopentanoate conversion, no gene assigned.
- ATP + L-Isoleucine + tRNA(Ile) => AMP + Diphosphate + L-Isoleucyl-tRNA(Ile) + H+ in the cytosol. isoleucine---tRNA ligase, encoded by Cre16.g651750.t1.2 or Cre16.g651650.t1.1.
- L-Isoleucyl-tRNA(Ile) + H2O => L-Isoleucine + tRNA(Ile) in the cytosol. isoleucine-tRNA aminoacylhydrolase, encoded by Cre17.g747297.t1.1 or Cre02.g076600.t1.2.
- (R)-2,3-Dihydroxy-3-methylbutanoate => 3-Methyl-2-oxobutanoate + H2O in the cytosol. dihydroxy-acid dehydratase, 3-Methyl-2-oxobutanoate, encoded by Cre03.g206600.t1.2.
- L-Threonine => 2-Oxobutanoate + Ammonium in the chloroplast. threonine ammonia-lyase (EC 4.3.1.19), encoded by Cre02.g073200.t1.2.
- 2-Oxobutanoate + 2-(alpha-Hydroxyethyl)thiamine diphosphate => (S)-2-Aceto-2-hydroxybutanoate + Thiamine diphosphate in the chloroplast. acetolactate synthase, 2-Aceto-2-hydroxybutanoate forming (EC 2.2.1.6), encoded by Cre01.g055453.t1.1 and Cre09.g386758.t1.1.
- (S)-2-Aceto-2-hydroxybutanoate <=> (R)-3-Hydroxy-3-methyl-2-oxopentanoate in the chloroplast. ketol-acid reductoisomerase (EC 1.1.1.86, 5.4.99.3), encoded by Cre10.g434750.t1.2.
- (R)-3-Hydroxy-3-methyl-2-oxopentanoate + NADPH + H+ => (R)-2,3-Dihydroxy-3-methylpentanoate + NADP+ in the chloroplast. ketol-acid reductoisomerase, (R)-2,3-Dihydroxy-3-methylpentanoate forming (EC 1.1.1.86), encoded by Cre10.g434750.t1.2.
- (R)-2,3-Dihydroxy-3-methylpentanoate => (S)-3-Methyl-2-oxopentanoate + H2O in the chloroplast. dihydroxy-acid dehydratase, chloroplast (EC 4.2.1.9), encoded by Cre03.g206600.t1.2.
- (S)-3-Methyl-2-oxopentanoate + L-Glutamate <=> L-Isoleucine + 2-Oxoglutarate in the chloroplast. branched-chain-amino-acid transaminase, chloroplast (EC 2.6.1.42), encoded by Cre10.g458050.t1.2 or Cre02.g081400.t1.2.
- L-Leucine + 2-Oxoglutarate <=> 4-Methyl-2-oxopentanoate + L-Glutamate in the chloroplast. branched-chain-amino-acid transaminase, glutamate forming, chloroplast (EC 2.6.1.42, 2.6.1.6, 2.6.1.67), encoded by Cre10.g458050.t1.2 or Cre02.g081400.t1.2.
- L-Valine + 2-Oxoglutarate => 3-Methyl-2-oxobutanoate + L-Glutamate in the chloroplast. branched-chain-amino-acid transaminase, valine forming, chloroplast (EC 2.6.1.42, 2.6.1.6), encoded by Cre10.g458050.t1.2 or Cre02.g081400.t1.2.
- ATP + L-Valine + tRNA(Val) => AMP + Diphosphate + L-Valyl-tRNA(Val) + H+ in the chloroplast. valine---tRNA ligase, chloroplast (EC 6.1.1.9), encoded by Cre12.g537100.t1.2 or Cre07.g350500.t1.2.
- ATP + L-Isoleucine + tRNA(Ile) => AMP + Diphosphate + L-Isoleucyl-tRNA(Ile) + H+ in the mitochondria. isoleucine---tRNA ligase, encoded by Cre16.g689871.t1.1.
- ATP + L-Leucine + tRNA(Leu) => AMP + Diphosphate + L-Leucyl-tRNA(Leu) + H+ in the cytosol. leucine---tRNA ligase, encoded by Cre13.g578451.t1.1 or Cre06.g293582.t1.1.
- L-Leucyl-tRNA(Leu) + H2O => L-Leucine + tRNA(Leu) in the cytosol. leucine-tRNA aminoacylhydrolase, encoded by Cre17.g747297.t1.1 or Cre02.g076600.t1.2.
- ATP + L-Valine + tRNA(Val) => AMP + Diphosphate + L-Valyl-tRNA(Val) + H+ in the cytosol. valine---tRNA ligase, encoded by Cre12.g537100.t1.2 or Cre07.g350500.t1.2.
- L-Valyl-tRNA(Val) + H2O => L-Valine + tRNA(Val) in the cytosol. Valine-tRNA aminoacylhydrolase, encoded by Cre17.g747297.t1.1 or Cre02.g076600.t1.2.

Genes: Cre01.g004500.t1.2, Cre06.g252650.t1.2, Cre10.g434750.t1.2, Cre01.g055453.t1.1, Cre09.g386758.t1.1, Cre03.g206600.t1.2, Cre16.g651750.t1.2, Cre16.g651650.t1.1, Cre07.g325400.t1.2, Cre06.g258733.t1.1, Cre06.g258733.t2.1, Cre13.g578451.t1.1, Cre06.g293582.t1.1, Cre02.g073200.t1.2, Cre12.g537100.t1.2, Cre07.g350500.t1.2, Cre16.g689871.t1.1, Cre17.g747297.t1.1, Cre02.g076600.t1.2, Cre10.g458050.t1.2, Cre02.g081400.t1.2